A KEGG organism pathway
Organism: Nitratidesulfovibrio vulgaris RCH1 (Prokaryotes > Bacteria > Thermodesulfobacteriota > Nitratidesulfovibrio)
Derived from the reference map by orthology, which does not show that the pathway is active here.

Reaction sequence 1
Step 1: Sulfate => Adenylyl sulfate. ATP + Sulfate <=> Diphosphate + Adenylyl sulfate (R00529, EC 2.7.7.4). Catalysed by sulfate adenylyltransferase: Deval_1193.
Step 2: Adenylyl sulfate => Sulfite. AMP + Sulfite + FAD <=> Adenylyl sulfate + FADH2 (R08553, EC 1.8.99.2). Catalysed by adenylylsulfate reductase, subunit A: Deval_0777; adenylylsulfate reductase, subunit B: Deval_0776.
Step 3: Sulfite => Protein-trisulfide. Protein-trisulfide + NAD+ + 3 H2O <=> Protein dithiol + Sulfite + NADH + H+ (R00861, EC 1.8.1.22). Catalysed by dissimilatory sulfite reductase alpha subunit: Deval_0364; dissimilatory sulfite reductase beta subunit: Deval_0365.
Step 4: Protein-trisulfide => Hydrogen sulfide. Hydrogen sulfide + Protein dithiol + 2 p-Benzoquinone <=> Protein-trisulfide + 2 Hydroquinone (R13227, EC 1.8.5.10). Catalysed by [DsrC]-trisulfide reductase subunit M: Deval_1189; [DsrC]-trisulfide reductase subunit K: Deval_1188; [DsrC]-trisulfide reductase subunit J: Deval_1187; [DsrC]-trisulfide reductase subunit O: Deval_1186; [DsrC]-trisulfide reductase subunit P: Deval_1185.

Reaction sequence 2 (genes listed for only part of it)
Step 1: Sulfate => Adenylyl sulfate. Reaction R00529 (Deval_1193), as in step 1 of reaction sequence 1.
Step 2: Adenylyl sulfate => 3'-Phosphoadenylyl sulfate. ATP + Adenylyl sulfate <=> ADP + 3'-Phosphoadenylyl sulfate (R00509, EC 2.7.1.25). Catalysed by adenylylsulfate kinase: Deval_3173.
Step 3: 3'-Phosphoadenylyl sulfate => Sulfite. Thioredoxin + 3'-Phosphoadenylyl sulfate <=> Thioredoxin disulfide + Sulfite + Adenosine 3',5'-bisphosphate (R02021, EC 1.8.4.8). Catalysed by phosphoadenosine phosphosulfate reductase: Deval_1728.
Step 4: Sulfite => Hydrogen sulfide. Reaction R00858 or R00859. No gene is listed for this step.

Further reactions
- Hydrogen sulfide => L-Cysteine. O-Acetyl-L-serine + Hydrogen sulfide <=> L-Cysteine + Acetate (R00897, EC 2.5.1.47). Catalysed by cysteine synthase: Deval_0609.

The pathway described above: Sulfur cycle - Nitratidesulfovibrio vulgaris RCH1
KEGG pathway dvg01320
Class: Pathway map

Modules complete in this genome
- Cysteine biosynthesis, serine => cysteine (M00021)
- Dissimilatory sulfate reduction, sulfate => H2S (M00596)
